Lysine biosynthesis in Bacillus sp. OxB-1
Subsystem of KBase model GCF_000829195.1, a genome-scale metabolic model of Bacillus sp. OxB-1. It holds 6 reactions and 4 genes.
The model file names no subsystems; reactions are grouped by the subsystem or pathway that their identifiers have in BiGG, VMH, KEGG or MetaCyc, so a group may be only a fragment of its pathway.

reaction | equation | compartment | EC | gene rule | PMID
UDP-N-acetylmuramoyl-L-alanyl-D-glutamate:(L)-meso-2,6-diaminoheptanedioate gamma-ligase (ADP-forming) | ATP + meso-2,6-Diaminopimelate + UDP-N-acetylmuramoyl-L-alanyl-D-glutamate => ADP + Phosphate + H+ + UDP-N-acetylmuramoyl-L-alanyl-D-gamma-glutamyl-meso-2-6-diaminopimelate | cytosol | 6.3.2.13 | OXB_RS09825 and OXB_RS09465 | -
UDP-N-acetylmuramoyl-L-alanyl-D-glutamyl-meso-2,6-diaminoheptanedioate:D-alanyl-D-alanine ligase(ADP-forming) | ATP + Ala-Ala + UDP-N-acetylmuramoyl-L-alanyl-D-gamma-glutamyl-meso-2-6-diaminopimelate => ADP + Phosphate + H+ + UDP-N-acetylmuramoyl-L-alanyl-D-glutamyl-6-carboxy-L-lysyl-D-alanyl- D-alanine | cytosol | 6.3.2.10, 6.3.2.15 | - | -
meso-2,6-diaminoheptanedioate:NADP+ oxidoreductase (deaminating) | H2O + NADP + meso-2,6-Diaminopimelate <=> NADPH + NH3 + H+ + L-2-Amino-6-oxopimelate | cytosol | 1.4.1.16 | OXB_RS16065 | -
rxn03012 | L-2-Amino-6-oxopimelate <=> H2O + H+ + tetrahydrodipicolinate | cytosol | 3.5.99.- | - | -
meso-2,6-diaminoheptanedioate carboxy-lyase (L-lysine-forming) | H+ + meso-2,6-Diaminopimelate => CO2 + L-Lysine | cytosol | 4.1.1.20 | OXB_RS11630 | -
2,3,4,5-Tetrahydrodipicolinate:NADP+ oxidoreductase | NADPH + H+ + Dihydrodipicolinate => NADP + tetrahydrodipicolinate | cytosol | 1.3.1.26 | - | -

Genes: OXB_RS09825, OXB_RS09465, OXB_RS16065, OXB_RS11630